One subsystem of AGORA2 Lactobacillus paracasei CRF28, a genome-scale metabolic model of Lactobacillus paracasei CRF28, version 2.01: 21 reactions and 21 genes.
Reactions are grouped by the subsystem they have in other AGORA2 strains.

1. 4-amino-4-deoxychorismate synthase, EC 2.6.1.85
   chorismate + L-glutamine → 4-amino-4-deoxychorismate + L-glutamate  (cytoplasm)
   Genes: WP_003584405.1 or WP_003584417.1

2. 4-aminobenzoate synthase, EC 4.1.3.38
   4-amino-4-deoxychorismate → 4-Aminobenzoate + proton + Pyruvate  (cytoplasm)
   Genes: WP_003564593.1

3. dihydropteroate synthase, EC 2.5.1.15
   2-Amino-4-hydroxy-6-hydroxymethyl-7,8-dihydropteridine + 4-Aminobenzoate → Dihydropteroate + Water  (cytoplasm)

4. dihydrofolate synthase, EC 6.3.2.12
   ATP + Dihydropteroate + L-glutamate → ADP + 7,8-Dihydrofolate + proton + hydrogenphosphate  (cytoplasm)
   Genes: 1051654.3.1168_11_19.peg

5. dihydrofolate reductase, EC 1.5.1.3
   7,8-Dihydrofolate + Nicotinamide adenine dinucleotide phosphate ⇌ Folate + Nicotinamide adenine dinucleotide phosphate - reduced  (cytoplasm)
   Genes: LCACRF28_RS07780 or WP_003570293.1

6. Dihydrofolate Reductase, EC 1.5.1.3
   7,8-Dihydrofolate + proton + Nicotinamide adenine dinucleotide phosphate - reduced ⇌ Nicotinamide adenine dinucleotide phosphate + 5,6,7,8-Tetrahydrofolate  (cytoplasm)
   Genes: 1051654.3.1308_12.peg

7. 5-Formyltetrahydrofolate:L-glutamate N-formiminotransferase
   5-formyltetrahydrofolate(2-) + L-glutamate ⇌ proton + N-Formyl-L-glutamate + 5,6,7,8-Tetrahydrofolate  (cytoplasm)
   Genes: WP_003564700.1 or LCACRF28_RS06670

8. TetrahydrofolateL-glutamate gamma-ligase (ADP-forming), EC 6.3.2.17
   ATP + L-glutamate + 5,6,7,8-Tetrahydrofolate → ADP + proton + hydrogenphosphate + Tetrahydrofolyl-[Glu](2)  (cytoplasm)
   Genes: 1051654.3.1168_11_19.peg

9. Formate-Tetrahydrofolate Ligase, EC 6.3.2.17
   ATP + Formate + 5,6,7,8-Tetrahydrofolate → 10-Formyltetrahydrofolate + ADP + hydrogenphosphate  (cytoplasm)
   Genes: LCACRF28_RS07430 or WP_003584453.1

10. Folylpolyglutamate Synthetase (10Fthf), EC 6.3.2.17
   10-Formyltetrahydrofolate + ATP + 4 L-glutamate → 10-formyltetrahydrofolate-[Glu](5) + ADP + 3 Water + proton + hydrogenphosphate  (cytoplasm)
   Genes: LCACRF28_RS08405 and LCACRF28_RS08405

11. Methenyltetrahydrofolate Cyclohydrolase, EC 3.5.4.9
   Water + 5,10-Methenyltetrahydrofolate ⇌ 10-Formyltetrahydrofolate + proton  (cytoplasm)
   Genes: WP_003584453.1 or LCACRF28_RS07430 or (LCACRF28_RS06595 and LCACRF28_RS06595)

12. Glutamate formiminotransferase (EC 2.1.2.5) @ Glutamate formyltransferase
   5-Formiminotetrahydrofolate + L-glutamate ⇌ N-Formimidoyl-L-glutamate + proton + 5,6,7,8-Tetrahydrofolate  (cytoplasm)
   Genes: LCACRF28_RS06670 or WP_003564700.1

13. Glycine Cleavage System, EC 2.1.2.10
   Glycine + Nicotinamide adenine dinucleotide + 5,6,7,8-Tetrahydrofolate → Carbon dioxide + 5,10-Methylenetetrahydrofolate + Nicotinamide adenine dinucleotide - reduced + Ammonium  (cytoplasm)
   Genes: LCACRF28_RS05545 or WP_003584859.1

14. methylenetetrahydrofolate reductase NADPH2, EC 1.5.1.20
   5-Methyltetrahydrofolate + Nicotinamide adenine dinucleotide phosphate ⇌ 2 proton + 5,10-Methylenetetrahydrofolate + Nicotinamide adenine dinucleotide phosphate - reduced  (cytoplasm)
   Genes: LCACRF28_RS11295

15. Methylenetetrahydrofolate Dehydrogenase (NADP), EC 1.5.1.5
   5,10-Methylenetetrahydrofolate + Nicotinamide adenine dinucleotide phosphate ⇌ 5,10-Methenyltetrahydrofolate + Nicotinamide adenine dinucleotide phosphate - reduced  (cytoplasm)
   Genes: LCACRF28_RS06595 and LCACRF28_RS06595

16. aminomethyltransferase
   5-formyltetrahydrofolate(2-) + proton ⇌ Water + 5,10-Methenyltetrahydrofolate  (cytoplasm)
   Genes: WP_003584859.1 or LCACRF28_RS05545

17. rxn03005
   N2-Formyl-N1-(5-phospho-D-ribosyl)glycinamide + 2 proton + 5,6,7,8-Tetrahydrofolate ⇌ N1-(5-Phospho-D-ribosyl)glycinamide + Water + 5,10-Methenyltetrahydrofolate  (cytoplasm)
   Genes: LCACRF28_RS05545 or WP_003584859.1

18. alkaline phosphatase (Dihydroneopterin), EC 3.1.3.1
   7,8-dihydroneopterin 3-triphosphate(4-) + 3 Water → Dihydroneopterin + 2 proton + 3 hydrogenphosphate  (cytoplasm)
   Genes: WP_032786801.1

19. dihydroneopterin aldolase, EC 4.1.2.25
   Dihydroneopterin → 2-Amino-4-hydroxy-6-hydroxymethyl-7,8-dihydropteridine + glycolaldehyde  (cytoplasm)
   Genes: WP_003563625.1

20. Meso-diaminopimelate D-dehydrogenase, EC 1.4.1.16
   meso-2,6-Diaminoheptanedioate + Water + Nicotinamide adenine dinucleotide phosphate ⇌ proton + L-2-Amino-6-oxopimelate + Nicotinamide adenine dinucleotide phosphate - reduced + Ammonium  (cytoplasm)
   Genes: 1051654.3.51.peg

21. 5-Formethyltetrahydrofolate Cyclo-Ligase, EC 6.3.3.2
   5-formyltetrahydrofolate(2-) + ATP → ADP + 5,10-Methenyltetrahydrofolate + hydrogenphosphate  (cytoplasm)
   Genes: LCACRF28_RS10750 or WP_003569255.1

Subsystem: Folate metabolism